AGORA2 Cutibacterium acnes HL083PA2: Propanoate metabolism
Organism: Cutibacterium acnes HL083PA2
11 reactions and 18 genes.

- 2-Hydroxybutyrate + Nicotinamide adenine dinucleotide ⇌ 2-Oxobutanoate + proton + Nicotinamide adenine dinucleotide - reduced in the cytosol. 2-Hydroxybutyrate:NAD+ Oxidoreductase (EC 1.1.1.27), encoded by HMPREF9586_RS04000 or HMPREF9586_RS00970 or HMPREF9586_RS08055 or WP_002515491.1. Rhea 36374; KEGG R01000; MetaNetX MNXR94796.
- Acetoacetate + ATP + Coenzyme A → Acetoacetyl-CoA + AMP + Diphosphate in the cytosol. Acetoacetyl Coenzyme A:Acetate Coa-Transferase (EC 6.2.1.16), encoded by (HMPREF9586_RS08650 or HMPREF9586_RS00685 or HMPREF9586_RS09185) and unknown gene. Rhea 16120; KEGG R01357; MetaNetX MNXR95136.
- ATP + proton + Isobutyrate, 2-Methylpropanoate ⇌ 2-Methylpropanoyl phosphate + ADP in the cytosol. ATP:branched-chain-fatty-acid 1-phosphotransferase, encoded by WP_002514581.1.
- Succinyl-CoA ⇌ (R)-methylmalonyl-CoA(5-) in the cytosol. Methylmalonyl-CoA mutase (EC 5.4.99.2), encoded by HMPREF9586_RS05290 or WP_002515157.1. MetaNetX MNXR3604.
- (R)-methylmalonyl-CoA(5-) ⇌ (S)-methylmalonyl-CoA(5-) in the cytosol. methylmalonyl-CoA epimerase (EC 5.1.99.1), encoded by WP_002513611.1. MetaNetX MNXR83385.
- (S)-methylmalonyl-CoA(5-) + Pyruvate ⇌ Oxaloacetate + Propanoyl-CoA in the cytosol. S 2 Methyl 3 oxopropanoyl CoA pyruvate carboxyltransferase, encoded by WP_002517819.1 or HMPREF9586_RS03480. MetaNetX MNXR84576.
- Malonyl-CoA + Pyruvate ⇌ Acetyl-CoA + Oxaloacetate in the cytosol. Malonyl CoA pyruvate carboxytransferase, encoded by WP_002517819.1 or HMPREF9586_RS03480. MetaNetX MNXR14578.
- hydrogenphosphate + Propanoyl-CoA → Coenzyme A + Propanoyl phosphate in the cytosol. Phosphate acetyltransferase (EC 2.3.1.8), no gene assigned. MetaNetX MNXR4501.
- ADP + Propanoyl phosphate ⇌ ATP + Propionate in the cytosol. Propionate kinase (EC 2.7.2.1), no gene assigned. MetaNetX MNXR4375.
- ATP + Coenzyme A + Propionate → ADP + hydrogenphosphate + Propanoyl-CoA in the cytosol. Acetate Coenzyme A Ligase (ADP-Forming) (EC 6.2.1.13), encoded by (HMPREF9586_RS12370 or HMPREF9586_RS03890 or HMPREF9586_RS03895) and unknown gene. MetaNetX MNXR95221.
- Coenzyme A + 3-oxopropanoate + Nicotinamide adenine dinucleotide phosphate ⇌ proton + Malonyl-CoA + Nicotinamide adenine dinucleotide phosphate - reduced in the cytosol. 3-Oxopropanoate:NADP+ oxidoreductase (decarboxylating, CoA-acetylating), encoded by WP_002517116.1 or HMPREF9586_RS06615. MetaNetX MNXR8994.